Fatty acid elongation in Methylocystis bryophila
Subsystem of mbry_add_from_modelseed_1 (xinlia/BuildGEM), a genome-scale metabolic model of Methylocystis bryophila. It holds 14 reactions.
The model file names no subsystems; reactions are grouped by the subsystem or pathway that their identifiers have in BiGG, VMH, KEGG or MetaCyc, so a group may be only a fragment of its pathway.

- Butyryl-CoA + Acetyl-CoA <=> 3-Oxohexanoyl-CoA + CoA in the cytosol. butanoyl-CoA:acetyl-CoA C-butanoyltransferase (EC 2.3.1.16, 2.3.1.9), no gene assigned.
- (S)-Hydroxyhexanoyl-CoA + NAD <=> NADH + H+ + 3-Oxohexanoyl-CoA in the cytosol. (S)-Hydroxyhexanoyl-CoA:NAD+ oxidoreductase (EC 1.1.1.211, 1.1.1.35), no gene assigned.
- (S)-Hydroxyhexanoyl-CoA <=> (2E)-Hexenoyl-CoA + H2O in the cytosol. (S)-Hydroxyhexanoyl-CoA hydro-lyase (EC 4.2.1.-, 4.2.1.17, 4.2.1.74), no gene assigned.
- (S)-Hydroxyoctanoyl-CoA + NAD <=> 3-Oxooctanoyl-CoA + NADH + H+ in the cytosol. (S)-Hydroxyoctanoyl-CoA:NAD+ oxidoreductase (EC 1.1.1.211, 1.1.1.35), no gene assigned.
- (S)-Hydroxyoctanoyl-CoA <=> (2E)-Octenoyl-CoA + H2O in the cytosol. (S)-Hydroxyoctanoyl-CoA hydro-lyase (EC 4.2.1.17, 4.2.1.74), no gene assigned.
- (S)-Hydroxydecanoyl-CoA + NAD <=> 3-Oxodecanoyl-CoA + NADH + H+ in the cytosol. (S)-Hydroxydecanoyl-CoA:NAD+ oxidoreductase (EC 1.1.1.211, 1.1.1.35), no gene assigned.
- (S)-Hydroxydecanoyl-CoA <=> (2E)-Decenoyl-CoA + H2O in the cytosol. (S)-Hydroxydecanoyl-CoA hydro-lyase (EC 4.2.1.17, 4.2.1.74), no gene assigned.
- (S)-3-Hydroxydodecanoyl-CoA + NAD <=> 3-Oxododecanoyl-CoA + NADH + H+ in the cytosol. (S)-3-Hydroxydodecanoyl-CoA:NAD+ oxidoreductase (EC 1.1.1.211, 1.1.1.35), no gene assigned.
- (S)-3-Hydroxydodecanoyl-CoA <=> (2E)-Dodecenoyl-CoA + H2O in the cytosol. (S)-3-Hydroxydodecanoyl-CoA hydro-lyase (EC 4.2.1.17, 4.2.1.74), no gene assigned.
- (S)-3-Hydroxytetradecanoyl-CoA <=> (2E)-Tetradecenoyl-CoA + H2O in the cytosol. (S)-3-Hydroxytetradecanoyl-CoA hydro-lyase (EC 4.2.1.17, 4.2.1.74), no gene assigned.
- NAD + (S)-3-Hydroxytetradecanoyl-CoA <=> 3-Oxotetradecanoyl-CoA + NADH + H+ in the cytosol. (S)-3-Hydroxytetradecanoyl-CoA:NAD+ oxidoreductase (EC 1.1.1.211, 1.1.1.35), no gene assigned.
- (S)-3-Hydroxyhexadecanoyl-CoA + NAD <=> 3-Oxopalmitoyl-CoA + NADH + H+ in the cytosol. (S)-3-Hydroxyhexadecanoyl-CoA:NAD+ oxidoreductase (EC 1.1.1.211, 1.1.1.35), no gene assigned.
- (S)-3-Hydroxyhexadecanoyl-CoA <=> (2E)-Hexadecenoyl-CoA + H2O in the cytosol. (S)-3-Hydroxyhexadecanoyl-CoA hydro-lyase (EC 4.2.1.17, 4.2.1.74), no gene assigned.
- H2O + Palmitoyl-CoA => CoA + H+ + Palmitate in the cytosol. Palmitoyl-CoA hydrolase (EC 3.1.2.2, 3.1.2.22), no gene assigned.